Nucleotide interconversion in Enterococcus faecalis SF28073
Subsystem of AGORA2 Enterococcus faecalis SF28073, a genome-scale metabolic model of Enterococcus faecalis SF28073, version 2.01. It holds 71 reactions and 37 genes.

1. 2,3-Cyclic UMP 3-nucleotidohydrolase (23PDE2), EC 3.1.4.16
   2,3-cyclic UMP(1-) + H2O → 3-UMP(2-) + H+  (cytosol)
   Genes: UCM_RS12655 or UCM_RS15155

2. 2,3-Cyclic CMP 3-nucleotidohydrolase (23PDE4), EC 3.1.4.16
   2,3-Cyclic CMP + H2O → 3-cmp + H+  (cytosol)
   Genes: UCM_RS12655 or UCM_RS15155

3. 2,3-Cyclic AMP 3-nucleotidohydrolase (23PDE7), EC 3.1.4.16
   2,3-Cyclic AMP + H2O → 3-AMP(2-) + H+  (cytosol)
   Genes: UCM_RS12655 or UCM_RS15155

4. 2,3-Cyclic GMP 3-nucleotidohydrolase (23PDE9), EC 3.1.4.16
   2,3-Cyclic GMP + H2O → 3-GMP + H+  (cytosol)
   Genes: UCM_RS12655 or UCM_RS15155

5. Adenylate Kinase (ADK1), EC 2.7.4.3
   AMP + ATP ⇌ 2 ADP  (cytosol)
   Genes: 1158624.3.86_17.peg

6. adenylate kinase (Inorganic triphosphate) (ADK2), EC 2.7.4.3
   AMP + triphosphate(5-) ⇌ ADP + Diphosphate  (cytosol)
   Genes: UCM_RS04325

7. Adentylate Kinase (GTP) (ADK3), EC 2.7.4.10, 2.7.4.4
   AMP + GTP ⇌ ADP + GDP  (cytosol)
   Genes: 1158624.3.86_17.peg

8. Adenylate Cyclase (ADNCYC), EC 4.6.1.1
   ATP → 3,5-cyclic AMP(1-) + Diphosphate  (cytosol)
   Genes: UCM_RS11565 or UCM_RS11565

9. ADPribose Diphosphatase (ADPRDP), EC 3.6.1.13
   ADPribose + H2O → AMP + 2 H+ + alpha-D-Ribose 5-phosphate  (cytosol)
   Genes: UCM_RS11940

10. 3, 5-Bisphosphate Nucleotidase (BPNT), EC 3.1.3.7, 3.1.3.97
   H2O + adenosine 3,5-bismonophosphate(4-) → AMP + phosphate  (cytosol)

11. ATPcytidine 5-Phosphotransferase (CYTDK1), EC 2.7.1.213, 2.7.1.48
   ATP + Cytidine → ADP + CMP + H+  (cytosol)
   Genes: UCM_RS18810

12. cytidine kinase (GTP) (CYTDK2), EC 2.7.1.213, 2.7.1.48
   Cytidine + GTP → CMP + GDP + H+  (cytosol)
   Genes: UCM_RS18810

13. Cytidylate Kinase (CMP) (CYTK1), EC 2.7.4.14, 2.7.4.25
   ATP + CMP ⇌ ADP + CDP  (cytosol)
   Genes: UCM_RS06685

14. adenylate kinase (CTP) (ADK5)
   AMP + CTP ⇌ ADP + CDP  (cytosol)
   Genes: 1158624.3.86_17.peg

15. Nucleoside-Diphosphate Kinase (ATP:CDP) (NDPK3), EC 2.7.4.6
   ATP + CDP ⇌ ADP + CTP  (cytosol)
   Genes: UCM_RS19845

16. ribonucleoside-triphosphate reductase (CTP) (RNTR3), EC 1.17.4.2
   CTP + Reduced thioredoxin → dCTP + H2O + Oxidized thioredoxin  (cytosol)
   Genes: UCM_RS12195

17. adenylate kinase (dCTP) (ADK8)
   AMP + dCTP ⇌ ADP + dCDP  (cytosol)
   Genes: 1158624.3.86_17.peg

18. Cytidylate Kinase (dCMP) (CYTK2), EC 2.7.4.13, 2.7.4.14, 2.7.4.25
   ATP + dCMP ⇌ ADP + dCDP  (cytosol)
   Genes: UCM_RS06685

19. Nucleoside-Diphosphate Kinase (ATP:dCDP) (NDPK7), EC 2.7.4.6
   ATP + dCDP ⇌ ADP + dCTP  (cytosol)
   Genes: UCM_RS19845

20. Ribonucleoside-Diphosphate Reductase (CDP) (RNDR3), EC 1.17.4.1
   CDP + Reduced thioredoxin → dCDP + H2O + Oxidized thioredoxin  (cytosol)
   Genes: UCM_RS17195 and UCM_RS17200 and (UCM_RS17205 or UCM_RS06420)

21. Deoxyuridine Kinase (ATP:Deoxyuridine) (DURIK1), EC 2.7.1.145, 2.7.1.21
   ATP + Deoxyuridine → ADP + dUMP + H+  (cytosol)
   Genes: UCM_RS10745

22. Thymidylate Synthase (TMDS), EC 2.1.1.45
   dUMP + 5,10-Methylenetetrahydrofolate → 7,8-Dihydrofolate + dTMP  (cytosol)
   Genes: 1158624.3.1288_20.peg or 1158624.3.3109_20.peg

23. DTMP Kinase (DTMPK), EC 2.7.4.12, 2.7.4.13, 2.7.4.9
   ATP + dTMP → ADP + dTDP  (cytosol)
   Genes: UCM_RS12245

24. adenylate kinase (dTTP) (ADK10)
   AMP + dTTP ⇌ ADP + dTDP  (cytosol)
   Genes: 1158624.3.86_17.peg

25. Nucleoside-Diphosphate Kinase (ATP:dTDP) (NDPK4), EC 2.7.4.6
   ATP + dTDP ⇌ ADP + dTTP  (cytosol)
   Genes: UCM_RS19845

26. Deoxyuridine Phosphorylase (DURIPP), EC 2.4.2.1, 2.4.2.2, 2.4.2.3, 2.4.2.4
   Deoxyuridine + phosphate ⇌ 2-Deoxy-D-ribose 1-phosphate + uracil  (cytosol)
   Genes: (UCM_RS04135 or UCM_RS04140) or UCM_RS04090

27. Inosine hydrolase (INSH), EC 3.2.2.8
   H2O + Inosine → Hypoxanthine + D-ribose  (cytosol)
   Genes: UCM_RS08450

28. hypoxanthine dehydrogenase (HXAND), EC 1.17.1.4
   H2O + Hypoxanthine + NAD+ → H+ + NADH + Xanthine  (cytosol)
   Genes: UCM_RS10815 or UCM_RS10815

29. Purine-Nucleoside Phosphorylase (Xanthosine) (PUNP7), EC 2.4.2.-, 2.4.2.1
   phosphate + xanthosine ⇌ alpha-D-Ribose 1-phosphate + Xanthine  (cytosol)
   Genes: UCM_RS04135 or UCM_RS04140

30. Purine-Nucleoside Phosphorylase (Adenosine) (PUNP1), EC 2.4.2.1
   Adenosine + phosphate ⇌ Adenine + alpha-D-Ribose 1-phosphate  (cytosol)
   Genes: UCM_RS04140 or UCM_RS04135

31. adenine deaminase (ADD), EC 3.5.4.2
   Adenine + H2O + H+ → Hypoxanthine + Ammonium  (cytosol)
   Genes: UCM_RS05445

32. Nucleoside-Diphosphate Kinase (ATP:GDP) (NDPK1), EC 2.7.4.6
   ATP + GDP ⇌ ADP + GTP  (cytosol)
   Genes: UCM_RS19845

33. Nucleoside-Diphosphate Kinase (ATP:UDP) (NDPK2), EC 2.7.4.6
   ATP + UDP ⇌ ADP + UTP  (cytosol)
   Genes: 1158624.3.831_16.peg

34. CTP Synthase (NH3) (CTPS1), EC 6.3.4.2
   ATP + Ammonium + UTP → ADP + CTP + 2 H+ + phosphate  (cytosol)
   Genes: UCM_RS05045

35. UTPcytidine 5-phosphotransferase (CYTDK4), EC 2.7.1.48
   Cytidine + UTP → CMP + H+ + UDP  (cytosol)
   Genes: UCM_RS18810

36. ribonucleoside-triphosphate reductase (UTP) (RNTR4), EC 1.17.4.2
   Reduced thioredoxin + UTP → dUTP + H2O + Oxidized thioredoxin  (cytosol)
   Genes: UCM_RS12195

37. adenylate kinase (dUTP) (ADK11)
   AMP + dUTP ⇌ ADP + dUDP  (cytosol)
   Genes: 1158624.3.86_17.peg

38. Nucleoside-Diphosphate Kinase (ATP:dUDP) (NDPK6), EC 2.7.4.6
   ATP + dUDP ⇌ ADP + dUTP  (cytosol)
   Genes: UCM_RS19845

39. Uridine triphosphate:AMP phosphotransferase (UTPATPT), EC 2.7.4.10
   AMP + UTP ⇌ ADP + UDP  (cytosol)
   Genes: 1158624.3.86_17.peg

40. 5-Nucleotidase (AMP) (NTD7), EC 3.1.3.5
   AMP + H2O → Adenosine + phosphate  (cytosol)
   Genes: UCM_RS15155

41. Ribonucleoside-Diphosphate Reductase (ADP) (RNDR1), EC 1.17.4.1
   ADP + Reduced thioredoxin → dADP + H2O + Oxidized thioredoxin  (cytosol)
   Genes: UCM_RS17195 and (UCM_RS17205 or UCM_RS06420) and UCM_RS17200

42. adenylate kinase (dATP) (ADK7)
   AMP + dATP ⇌ ADP + dADP  (cytosol)
   Genes: 1158624.3.86_17.peg

43. guanylate kinase (GMPdATP) (GK2), EC 2.7.4.8
   dATP + GMP ⇌ dADP + GDP  (cytosol)
   Genes: UCM_RS10935 or UCM_RS13990

44. Nucleoside-Diphosphate Kinase (ATP:dADP) (NDPK8), EC 2.7.4.6
   ATP + dADP ⇌ ADP + dATP  (cytosol)
   Genes: UCM_RS19845

45. ATP:AMP Phosphotransferase Ec:2.7.4.11 (r0345)
   ATP + dAMP(2-) ⇌ ADP + dADP  (cytosol)
   Genes: UCM_RS04325

46. Ribonucleoside-Diphosphate Reductase (GDP) (RNDR2), EC 1.17.4.1
   GDP + Reduced thioredoxin → dGDP + H2O + Oxidized thioredoxin  (cytosol)
   Genes: (UCM_RS06420 or UCM_RS17205) and UCM_RS17200 and UCM_RS17195

47. adenylate kinase (dGTP) (ADK9)
   AMP + dGTP ⇌ ADP + dGDP  (cytosol)
   Genes: 1158624.3.86_17.peg

48. Deoxyguanylate Kinase (dGMP:ATP) (DGK1), EC 2.7.4.12, 2.7.4.13, 2.7.4.8
   ATP + dGMP ⇌ ADP + dGDP  (cytosol)
   Genes: UCM_RS13990 or UCM_RS10935

49. Nucleoside-Diphosphate Kinase (ATP:dGDP) (NDPK5), EC 2.7.4.6
   ATP + dGDP ⇌ ADP + dGTP  (cytosol)
   Genes: UCM_RS19845

50. Ribonucleoside-Diphosphate Reductase (UDP) (RNDR4), EC 1.17.4.1
   Reduced thioredoxin + UDP → dUDP + H2O + Oxidized thioredoxin  (cytosol)
   Genes: UCM_RS17195 and UCM_RS17200 and (UCM_RS06420 or UCM_RS17205)

51. ribonucleoside-triphosphate reductase (ATP) (RNTR1), EC 1.17.4.2
   ATP + Reduced thioredoxin → dATP + H2O + Oxidized thioredoxin  (cytosol)
   Genes: UCM_RS12195

52. ribonucleoside-triphosphate reductase (GTP) (RNTR2), EC 1.17.4.2
   GTP + Reduced thioredoxin → dGTP + H2O + Oxidized thioredoxin  (cytosol)
   Genes: UCM_RS12195

53. Sulfate Adenylyltransferase (SADT), EC 2.7.7.4
   ATP + H+ + sulfate → 5-adenylyl sulfate(2-) + Diphosphate  (cytosol)
   Genes: 1158624.3.1117_11.peg

54. Thymidine Kinase (ATP:Thymidine) (TMDK1), EC 2.7.1.145, 2.7.1.21
   ATP + Thymidine → ADP + dTMP + H+  (cytosol)
   Genes: UCM_RS10745

55. uridylate kinase (UMP) (URIDK1), EC 2.7.4.22
   ATP + UMP → ADP + UDP  (cytosol)
   Genes: 1158624.3.1936_15.peg

56. Adenylosuccinate Synthase (ADSS), EC 6.3.4.4
   L-aspartate + GTP + IMP → N6-(1,2-Dicarboxyethyl)-AMP + GDP + 2 H+ + phosphate  (cytosol)
   Genes: 1158624.3.2885.peg

57. ITPcytidine 5-phosphotransferase (CYTDK3), EC 2.7.4.14
   Cytidine + ITP(3-) → CMP + H+ + IDP(3-)  (cytosol)
   Genes: UCM_RS06685

58. Nucleoside-Diphosphate Kinase (ATP:IDP) (NDPK9), EC 2.7.4.6
   ATP + IDP(3-) ⇌ ADP + ITP(3-)  (cytosol)
   Genes: UCM_RS19845

59. Deoxyadenosine Deaminase (DADA), EC 3.5.4.4
   2-deoxyadenosine + H2O + H+ → Deoxyinosine + Ammonium  (cytosol)
   Genes: UCM_RS04080

60. Deoxyadenosine Kinase (DADNK), EC 2.7.1.145, 2.7.1.74, 2.7.1.76
   ATP + 2-deoxyadenosine → ADP + dAMP(2-) + H+  (cytosol)
   Genes: UCM_RS18415 and UCM_RS18415

61. 5-Nucleotidase (dAMP) (NTD6), EC 3.1.3.5, 3.1.3.89
   dAMP(2-) + H2O → 2-deoxyadenosine + phosphate  (cytosol)
   Genes: UCM_RS15155

62. Guanylate Kinase (GMP:ATP) (GK1), EC 2.7.4.8
   ATP + GMP ⇌ ADP + GDP  (cytosol)
   Genes: UCM_RS13990 or UCM_RS10935

63. GMP Reductase (GMPR), EC 1.7.1.7
   GMP + 2 H+ + NADPH → IMP + NADP+ + Ammonium  (cytosol)
   Genes: 1158624.3.1965.peg

64. IMP Dehydrogenase (IMPD), EC 1.1.1.205
   H2O + IMP + NAD+ → H+ + NADH + Xanthosine 5-phosphate  (cytosol)
   Genes: 1158624.3.1631_19.peg or 1158624.3.31_19.peg

65. GMP Synthase (GMPS2), EC 6.3.5.2
   ATP + L-glutamine + H2O + Xanthosine 5-phosphate → AMP + L-glutamate + GMP + 2 H+ + Diphosphate  (cytosol)
   Genes: 1158624.3.2831_17.peg

66. 5-Nucleotidase (GMP) (NTD9), EC 3.1.3.5
   GMP + H2O → Guanosine + phosphate  (cytosol)
   Genes: UCM_RS15155

67. Guanosine ribohydrolase (GNNUC), EC 3.2.2.1
   Guanosine + H2O → Guanine + D-ribose  (cytosol)
   Genes: UCM_RS08450

68. 5-Nucleotidase (XMP) (NTD10), EC 3.1.3.5
   H2O + Xanthosine 5-phosphate → phosphate + xanthosine  (cytosol)
   Genes: UCM_RS15155

69. Xanthosine hydrolase (XTSNH), EC 3.2.2.8
   H2O + xanthosine → D-ribose + Xanthine  (cytosol)
   Genes: UCM_RS08450

70. 5-Nucleotidase (dGMP) (NTD8), EC 3.1.3.5, 3.1.3.89
   dGMP + H2O → Deoxyguanosine + phosphate  (cytosol)
   Genes: UCM_RS15155

71. ATP:Deoxyguanosine 5-Phosphotransferase (r0456), EC 2.7.1.113
   ATP + Deoxyguanosine → ADP + dGMP + H+  (cytosol)
   Genes: UCM_RS18415 and UCM_RS18415

Genes: UCM_RS12655, UCM_RS15155, UCM_RS05445, 1158624.3.86_17.peg, UCM_RS04325, UCM_RS11565, UCM_RS11940, 1158624.3.2885.peg, UCM_RS05045, UCM_RS18810, UCM_RS06685, UCM_RS04080, UCM_RS18415, UCM_RS13990, UCM_RS10935, UCM_RS12245, UCM_RS10745, UCM_RS04135, UCM_RS04140, UCM_RS04090, 1158624.3.1965.peg, 1158624.3.2831_17.peg, UCM_RS08450, UCM_RS10815, 1158624.3.1631_19.peg, 1158624.3.31_19.peg, UCM_RS19845, 1158624.3.831_16.peg, UCM_RS17195, UCM_RS17205, UCM_RS06420, UCM_RS17200, UCM_RS12195, 1158624.3.1117_11.peg, 1158624.3.1288_20.peg, 1158624.3.3109_20.peg, 1158624.3.1936_15.peg